Arginine and proline metabolism in Escherichia coli O104 H4 str Ec12 0466
Subsystem of AGORA2 Escherichia coli O104 H4 str Ec12 0466, a genome-scale metabolic model of Escherichia coli O104 H4 str Ec12 0466, version 2.01. It holds 44 reactions and 65 genes.

1. 1-Pyrroline-4-hydroxy-2-carboxylate aminohydrolase (decyclizing), EC 3.5.4.22
   1-Pyrroline-4-hydroxy-2-carboxylate + H2O + H+ <=> 2,5-Dioxopentanoate + Ammonium  (cytosol)
   Genes: AK818_RS21070

2. 5-deoxyadenosine nuclosidase
   5-Deoxyadenosine + H2O => 5-deoxyribose + Adenine  (cytosol)

3. Trans-aconitate methyltransferase, EC 2.1.1.144
   trans-Aconitate + S-Adenosyl-L-methionine => E-3-carboxy-2-pentenedioate 6-methyl ester + S-Adenosyl-L-homocysteine  (cytosol)
   Genes: WP_001286556.1 or AK818_RS01555

4. S-Adenosyl-L-methionine:[myelin-basic-protein]-arginine N-omega methyltransferase
   S-Adenosyl-L-methionine + [Myeline basic protein] L-arginine <=> S-Adenosyl-L-homocysteine + H+ + [Myeline basic protein] N(omega)-methyl-L-arginine  (cytosol)
   Genes: WP_000096011.1

5. acetylornithine transaminase, EC 2.6.1.11
   N(2)-acetyl-L-ornithine + 2-Oxoglutarate <=> 2-acetamido-5-oxopentanoate + L-glutamate  (cytosol)
   Genes: 1240779.3.3244_7.peg

6. glutamate 5-kinase, EC 2.7.2.11
   ATP + L-glutamate => ADP + L-Glutamate 5-phosphate  (cytosol)
   Genes: 1240779.3.4050.peg

7. Glutamate-5-semialdehyde dehydrogenase, reversible, EC 1.2.1.41
   L-Glutamate 5-phosphate + H+ + NADPH <=> L-Glutamate 5-semialdehyde + NADP+ + phosphate  (cytosol)
   Genes: 1240779.3.4051.peg

8. ornithine transacetylase, EC 2.3.1.35
   N(2)-acetyl-L-ornithine + L-glutamate <=> N-acetyl-L-glutamate(2-) + Ornithine  (cytosol)
   Genes: 1240779.3.3243.peg

9. acetylglutamate kinase, EC 2.7.2.8
   N-acetyl-L-glutamate(2-) + ATP => N-acetyl-L-gamma-glutamyl phosphate(3-) + ADP  (cytosol)
   Genes: (WP_001295507.1 or AK818_RS16210) or (WP_001295507.1 or AK818_RS16210)

10. L-Arginine:glycine amidinotransferase
   4-Aminobutanoate + L-arginine <=> 4-Guanidinobutanoate + Ornithine  (cytosol)
   Genes: AK818_RS16150 or AK818_RS07530 or WP_000130189.1 or AK818_RS23365 or AK818_RS18925

11. 4-Guanidinobutanoate amidinohydrolase
   4-Guanidinobutanoate + H2O <=> 4-Aminobutanoate + Urea  (cytosol)
   Genes: WP_001295686.1 or AK818_RS20705

12. Adenosylmethionine Decarboxylase, EC 4.1.1.50
   S-Adenosyl-L-methionine + H+ => S-Adenosylmethioninamine + CO2  (cytosol)
   Genes: AK818_RS19490

13. allophanate hydrolase, EC 3.5.1.54
   Allophanate + H2O + 3 H+ => 2 CO2 + 2 Ammonium  (cytosol)
   Genes: AK818_RS22455 and AK818_RS22450

14. amidase, EC 3.5.1.4
   4-Guanidinobutanamide + H2O => 4-Guanidinobutanoate + Ammonium  (cytosol)
   Genes: AK818_RS20110

15. amidase, EC 3.5.1.4
   H2O + 2-Phenylacetamide => Ammonium + phenylacetate  (cytosol)
   Genes: AK818_RS20110

16. amidase, EC 3.5.1.4
   Acetamide + H2O => Acetate + Ammonium  (cytosol)
   Genes: AK818_RS20110

17. amidase, EC 3.5.1.4
   Acrylamide + H2O => acrylate + Ammonium  (cytosol)
   Genes: AK818_RS20110

18. arginine decarboxylase, EC 4.1.1.19
   L-arginine + H+ => agmatinium(2+) + CO2  (cytosol)
   Genes: AK818_RS17040 or AK818_RS09985 or (WP_001295380.1 or WP_000978647.1)

19. agmatinase, EC 3.5.3.11
   agmatinium(2+) + H2O => Putrescine + Urea  (cytosol)
   Genes: WP_000105559.1 or AK818_RS09975

20. Spermidine:putrescine 4-aminobutyltransferase
   Putrescine + Spermidine <=> trimethylenediaminium + Homospermidine  (cytosol)
   Genes: AK818_RS16105 or WP_001297633.1

21. Putrescine:putrescine 4-aminobutyltransferase (ammonia-forming)
   2 Putrescine <=> Homospermidine + Ammonium  (cytosol)
   Genes: WP_001297633.1 or AK818_RS16105

22. Putrescine Transaminase, EC 2.6.1.29
   2-Oxoglutarate + Putrescine => 4-Aminobutanal + L-glutamate  (cytosol)
   Genes: WP_001297164.1 or AK818_RS11155

23. Arginine racemase
   L-arginine <=> D-arginine  (cytosol)
   Genes: AK818_RS06845 or AK818_RS15575

24. Arginine succinyltransferase, EC 2.3.1.109
   L-arginine + Succinyl-CoA => CoA + H+ + N2-Succinyl-L-arginine  (cytosol)
   Genes: WP_000989416.1 or AK818_RS03230

25. Succinylarginine dihydrolase, EC 2.6.1.69
   2 H2O + 2 H+ + N2-Succinyl-L-arginine => CO2 + 2 Ammonium + N2-Succinyl-L-ornithine  (cytosol)
   Genes: AK818_RS03220 or WP_000995007.1

26. Succinylornithine transaminase, EC 2.6.1.81
   2-Oxoglutarate + N2-Succinyl-L-ornithine => L-glutamate + N2-Succinyl-L-glutamate 5-semialdehyde  (cytosol)
   Genes: AK818_RS03235

27. Succinylglutamic semialdehyde dehydrogenase, EC 1.2.1.71
   H2O + NAD+ + N2-Succinyl-L-glutamate 5-semialdehyde => 2 H+ + NADH + N2-Succinyl-L-glutamate  (cytosol)
   Genes: AK818_RS03225

28. Succinylglutamate desuccinylase, EC 3.5.1.96
   H2O + N2-Succinyl-L-glutamate => L-glutamate + Succinate  (cytosol)
   Genes: (WP_000368485.1 or AK818_RS03215) or (AK818_RS03215 or WP_000368485.1)

29. Carbamate kinase
   ATP + CO2 + Ammonium => ADP + Carbamoyl phosphate + 2 H+  (cytosol)
   Genes: WP_000855388.1 or AK818_RS21615 or WP_000661649.1 or AK818_RS20615

30. N-acetylornithine carbamoyltransferase, EC 2.1.3.9
   N(2)-acetyl-L-ornithine + Carbamoyl phosphate => N-Acetyl-L-citrulline + phosphate  (cytosol)
   Genes: WP_000098614.1 or WP_000087298.1 or AK818_RS07535 or AK818_RS09965

31. Creatinine iminohydrolase
   creatinine + H2O + H+ <=> N-Methylhydantoin + Ammonium  (cytosol)
   Genes: WP_001176295.1 or AK818_RS00465

32. L-Erythro-4-Hydroxyglutamate:2-Oxoglutarate Aminotransferase, EC 2.6.1.1
   2-Oxoglutarate + erythro-4-hydroxy-L-glutamate(1-) => 4-hydroxy-2-oxoglutarate(2-) + L-glutamate  (cytosol)
   Genes: WP_000462687.1 or AK818_RS23895

33. 2-dehydro-3-deoxy-phosphogluconate aldolase, EC 4.1.2.14
   4-hydroxy-2-oxoglutarate(2-) <=> glyoxylate + Pyruvate  (cytosol)
   Genes: (AK818_RS03795 and AK818_RS03795) or AK818_RS03795

34. gamma-glutamyl-gamma aminobutyric acid dehydrogenase, EC 1.2.1.-
   gamma-glutamyl-gamma-butyraldehyde + H2O + NADP+ <=> gamma-glutamyl-gamma aminobutyric acid + 2 H+ + NADPH  (cytosol)
   Genes: AK818_RS00600 or (WP_001289162.1 or WP_000799956.1 or AK818_RS12905)

35. Gamma-glutamyl-gamma aminobutyric acid dehydrogenase, NAD, EC 1.2.1.-
   gamma-glutamyl-gamma-butyraldehyde + H2O + NAD+ <=> gamma-glutamyl-gamma aminobutyric acid + 2 H+ + NADH  (cytosol)
   Genes: AK818_RS00600 or (WP_001289162.1 or WP_000799956.1 or AK818_RS12905)

36. methylthioadenosine nucleosidase, EC 3.2.2.16
   5-Methylthioadenosine + H2O => 5-Methylthio-D-ribose + Adenine  (cytosol)
   Genes: AK818_RS19690 and AK818_RS19690

37. L-ProlineNADP+ 5-oxidoreductase, EC 1.5.1.2
   NADP+ + L-proline <=> 1-Pyrroline-5-carboxylate + 2 H+ + NADPH  (cytosol)
   Genes: WP_001295331.1 or AK818_RS20925

38. L-ProlineNAD+ 5-Oxidoreductase, EC 1.5.1.2, 1.5.99.8
   NAD+ + L-proline => 1-Pyrroline-5-carboxylate + 2 H+ + NADH  (cytosol)
   Genes: WP_001295331.1 or AK818_RS20925

39. Proline Dehydrogenase, EC 1.5.-.-, 1.5.99.8
   FAD + L-proline => 1-Pyrroline-5-carboxylate + FADH2 + H+  (cytosol)
   Genes: AK818_RS24695

40. Proline dehydrogenase (trans-4-Hydroxy-L-proline), EC 1.5.99.8
   trans-4-hydroxy-L-proline + FAD <=> L-1-Pyrroline-3-hydroxy-5-carboxylate + FADH2 + H+  (cytosol)
   Genes: AK818_RS24695

41. Glutathionylspermidine amidase, EC 3.5.1.78
   Glutathionylspermidine + H2O => Reduced glutathione + Spermidine  (cytosol)
   Genes: AK818_RS10730

42. Glutathionylspermidine synthetase, EC 6.3.1.8
   ATP + Reduced glutathione + Spermidine => ADP + Glutathionylspermidine + H+ + phosphate  (cytosol)
   Genes: AK818_RS10730

43. Spermidine acetyltransferase, EC 2.3.1.57
   Acetyl-CoA + Spermidine => N(1)-acetylspermidinium(2+) + CoA + H+  (cytosol)
   Genes: AK818_RS01745 or WP_001138584.1

44. Spermidine acetyltransferase (N8), EC 2.3.1.57, 2.6.1.29
   Acetyl-CoA + Spermidine => CoA + H+ + N(8)-acetylspermidinium(2+)  (cytosol)
   Genes: AK818_RS01745 or WP_001138584.1

Genes: AK818_RS21070, WP_001295686.1, AK818_RS20705, WP_001295507.1, AK818_RS16210, WP_000098614.1, WP_000087298.1, AK818_RS07535, AK818_RS09965, WP_001286556.1, AK818_RS01555, 1240779.3.3244_7.peg, AK818_RS19490, WP_000105559.1, AK818_RS09975, AK818_RS22455, AK818_RS22450, AK818_RS20110, AK818_RS16150, AK818_RS07530, WP_000130189.1, AK818_RS23365, AK818_RS18925, AK818_RS17040, AK818_RS09985, WP_001295380.1, WP_000978647.1, AK818_RS06845, AK818_RS15575, WP_000989416.1, AK818_RS03230, WP_000855388.1, AK818_RS21615, WP_000661649.1, AK818_RS20615, WP_001176295.1, AK818_RS00465, AK818_RS03795, WP_000462687.1, AK818_RS23895, 1240779.3.4051.peg, AK818_RS00600, WP_001289162.1, WP_000799956.1, AK818_RS12905, 1240779.3.4050.peg, AK818_RS10730, WP_000096011.1, AK818_RS19690, 1240779.3.3243.peg, WP_001295331.1, AK818_RS20925, AK818_RS24695, AK818_RS16105, WP_001297633.1, WP_001297164.1, AK818_RS11155, AK818_RS03220, WP_000995007.1, WP_000368485.1, AK818_RS03215, AK818_RS03225, AK818_RS03235, AK818_RS01745, WP_001138584.1